filtered-Reactions.tbl (DriesClose/Validation-PaRMMoSaHN): Escherichia coli serotype O:1B/Salmonella enterica serotype O:42 O antigen biosynthesis
Organism: an organism or community that the file does not name
4 reactions and 4 genes.

1. UDP-N-acetyl-D-glucosamine 2-epimerase, EC 5.1.3.14
   H2O + UDP-N-acetylglucosamine → UDP + N-Acetyl-D-mannosamine  (cytosol)
   Genes: KDHFCO_06320 or KDHFCO_06325 or KDHFCO_06330

2. UDP-N-acetyl-D-glucosamine 2-epimerase, EC 5.1.3.14
   UDP-N-acetylglucosamine ⇌ UDP-N-acetyl-D-mannosamine  (cytosol)
   Genes: KDHFCO_06320 or KDHFCO_06325 or KDHFCO_06330

3. N-acetyl-D-mannosamine N-acetylmannosaminohydrolase, EC 5.1.3.14
   H2O + UDP-N-acetyl-D-mannosamine → UDP + N-Acetyl-D-mannosamine  (cytosol)
   Genes: KDHFCO_06320 or KDHFCO_06325 or KDHFCO_06330

4. UDP-N-acetyl-D-glucosamine:undecaprenyl-phosphate N-acetyl-D-glucosamine phosphotransferase, EC 2.7.8.33
   UDP-N-acetylglucosamine + Undecaprenylphosphate ⇌ UMP + Undecaprenyl diphospho N-acetyl-glucosamine  (cytosol)
   Genes: KDHFCO_10255

Genes: KDHFCO_06320, KDHFCO_06325, KDHFCO_06330, KDHFCO_10255